Lactobacillus reuteri strain 103p (Tjmoutinho/Lactobacillus): alpha-Linolenic acid metabolism
Organism: Limosilactobacillus reuteri
3 reactions and 1 gene.
The model file names no subsystems; reactions are grouped by the subsystem or pathway that their identifiers have in BiGG, VMH, KEGG or MetaCyc, so a group may be only a fragment of its pathway.

1. rxn07680, EC 1.1.1.211, 1.1.1.35
   NAD + 3-Hydroxy-OPC8-CoA ⇌ NADH + H+ + 3-Oxo-OPC8-CoA  (cytosol)
   Genes: 1598_._345_._peg_._1082

2. rxn07688, EC 1.1.1.211, 1.1.1.35
   NAD + 3-Hydroxy-OPC4-CoA ⇌ NADH + H+ + 3-Oxo-OPC4-CoA  (cytosol)
   Genes: 1598_._345_._peg_._1082

3. rxn07684, EC 1.1.1.211, 1.1.1.35
   NAD + 3-Hydroxy-OPC6-CoA ⇌ NADH + H+ + 3-Oxo-OPC6-CoA  (cytosol)
   Genes: 1598_._345_._peg_._1082